A KEGG organism pathway
Organism: Yersinia pestis KIM10+ (biovar Mediaevalis) (Prokaryotes > Bacteria > Enterobacteria > Yersinia)
The steps and any description are KEGG's general ones. This genome's genes are matched to them by orthology.

[Reaction sequence 1]
1) Phosphatidate => CDP-diacylglycerol. CTP + Phosphatidate <=> Diphosphate + CDP-diacylglycerol (R01799, EC 2.7.7.41). Catalysed by phosphatidate cytidylyltransferase: y1116, cdsA (y3129).
2) CDP-diacylglycerol => Phosphatidylserine. CDP-diacylglycerol + L-Serine <=> CMP + Phosphatidylserine (R01800, EC 2.7.8.8). Catalysed by CDP-diacylglycerol---serine O-phosphatidyltransferase: pssA (y0916).
3) Phosphatidylserine => Phosphatidylethanolamine. Phosphatidylserine <=> Phosphatidylethanolamine + CO2 (R02055, EC 4.1.1.65). Catalysed by phosphatidylserine decarboxylase: psd (y0620).

[Further reactions]
- 1,2-Diacyl-sn-glycerol => Phosphatidate. ATP + 1,2-Diacyl-sn-glycerol <=> ADP + Phosphatidate (R02240, EC 2.7.1.107). Catalysed by diacylglycerol kinase (ATP): dgkA (y0571).
- Phosphatidylcholine => 1-Acyl-sn-glycero-3-phosphocholine. Phosphatidylcholine + H2O <=> 1-Acyl-sn-glycero-3-phosphocholine + Fatty acid (R01315, EC 3.1.1.4). Catalysed by phospholipase A1/A2: pldA (y0396).
- Phosphatidylcholine => 2-Acyl-sn-glycero-3-phosphocholine. Phosphatidylcholine + H2O <=> 2-Acyl-sn-glycero-3-phosphocholine + Fatty acid (R01316, EC 3.1.1.32). Catalysed by phospholipase A1/A2: pldA.
- sn-Glycero-3-phosphocholine => sn-Glycerol 3-phosphate + Choline. sn-Glycero-3-phosphocholine + H2O <=> Choline + sn-Glycerol 3-phosphate (R01030, EC 3.1.4.46). Catalysed by glycerophosphoryl diester phosphodiesterase: glpQ (y0403), ugpQ (y0438).
- sn-Glycerol 3-phosphate <=> Glycerone phosphate. sn-Glycerol 3-phosphate + NAD+ <=> Glycerone phosphate + NADH + H+ (R00842, EC 1.1.1.94). Catalysed by glycerol-3-phosphate dehydrogenase (NAD(P)+): gpsA (y0073).
- 1-Acyl-sn-glycerol 3-phosphate => Phosphatidate. Phosphatidate + CoA <=> 1-Acyl-sn-glycerol 3-phosphate + Acyl-CoA (R02241, EC 2.3.1.51). Catalysed by 1-acyl-sn-glycerol-3-phosphate acyltransferase: plsC (y3506).
- sn-Glycerol 3-phosphate <=> Glycerone phosphate. sn-Glycerol 3-phosphate + NADP+ <=> Glycerone phosphate + NADPH + H+ (R00844, EC 1.1.1.94). Catalysed by glycerol-3-phosphate dehydrogenase (NAD(P)+): gpsA.
- sn-Glycerol 3-phosphate <=> Glycerone phosphate. sn-Glycerol 3-phosphate + FAD <=> Glycerone phosphate + FADH2 (R00848, EC 1.1.5.3). Catalysed by glycerol-3-phosphate dehydrogenase: glpA (y0404), glpD (y3891); glycerol-3-phosphate dehydrogenase subunit B: glpB (y0405); glycerol-3-phosphate dehydrogenase subunit C: glpC (y0406).
- sn-Glycerol 3-phosphate => 1-Acyl-sn-glycerol 3-phosphate. sn-Glycerol 3-phosphate + Acyl-CoA <=> 1-Acyl-sn-glycerol 3-phosphate + CoA (R00851, EC 2.3.1.15). Catalysed by glycerol-3-phosphate O-acyltransferase: plsB (y0570).
- sn-Glycerol 3-phosphate => 1-Acyl-sn-glycerol 3-phosphate. Acyl phosphate + sn-Glycerol 3-phosphate <=> 1-Acyl-sn-glycerol 3-phosphate + Orthophosphate (R12241, EC 2.3.1.275). Catalysed by acyl phosphate:glycerol-3-phosphate acyltransferase: y3532.
- Phosphatidylserine => 2-Acyl-sn-glycero-3-phosphoserine. Phosphatidylserine + H2O <=> 2-Acyl-sn-glycero-3-phosphoserine + Fatty acid (R04034, EC 3.1.1.32). Catalysed by phospholipase A1/A2: pldA.
- Phosphatidylethanolamine => 1-Acyl-sn-glycero-3-phosphoethanolamine. Phosphatidylethanolamine + H2O <=> 1-Acyl-sn-glycero-3-phosphoethanolamine + Fatty acid (R02053, EC 3.1.1.4). Catalysed by phospholipase A1/A2: pldA.
- sn-Glycero-3-phosphoethanolamine => Ethanolamine + sn-Glycerol 3-phosphate. sn-Glycero-3-phosphoethanolamine + H2O <=> Ethanolamine + sn-Glycerol 3-phosphate (R01470, EC 3.1.4.46). Catalysed by glycerophosphoryl diester phosphodiesterase: glpQ, ugpQ.
- Phosphatidylethanolamine => 2-Acyl-sn-glycero-3-phosphoethanolamine. Phosphatidylethanolamine + H2O <=> 2-Acyl-sn-glycero-3-phosphoethanolamine + Fatty acid (R02054, EC 3.1.1.32). Catalysed by phospholipase A1/A2: pldA.
- 2-Acyl-sn-glycero-3-phosphoethanolamine => Phosphatidylethanolamine. Acyl-[acyl-carrier protein] + 2-Acyl-sn-glycero-3-phosphoethanolamine <=> Acyl-carrier protein + Phosphatidylethanolamine (R04864, EC 2.3.1.40). Catalysed by acyl-[acyl-carrier-protein]-phospholipid O-acyltransferase / long-chain-fatty-acid--[acyl-carrier-protein] ligase: aas (y3181).
- CDP-diacylglycerol => Phosphatidate. CDP-diacylglycerol + H2O <=> CMP + Phosphatidate (R01797, EC 3.6.1.26). Catalysed by CDP-diacylglycerol pyrophosphatase: cdh (y3843).
- CDP-diacylglycerol => Phosphatidylglycerophosphate. CDP-diacylglycerol + sn-Glycerol 3-phosphate <=> CMP + Phosphatidylglycerophosphate (R01801, EC 2.7.8.5). Catalysed by CDP-diacylglycerol---glycerol-3-phosphate 3-phosphatidyltransferase: pgsA (y2441).
- Phosphatidylglycerophosphate => Phosphatidylglycerol. Phosphatidylglycerophosphate + H2O <=> Phosphatidylglycerol + Orthophosphate (R02029, EC 3.1.3.27). Catalysed by phosphatidylglycerophosphatase A: pgpA (y1004); phosphatidylglycerophosphatase B: pgpB (y2065); phosphatidylglycerophosphatase C: y1306.

[Other genes on the map]
- pldB (y0400): lysophospholipase L(2) [K01048; EC 3.1.1.5]

Name of this pathway: Glycerophospholipid metabolism - Yersinia pestis KIM10+ (biovar Mediaevalis)
KEGG pathway ypk00564
Class: Metabolism > Lipid metabolism

[Modules complete in this genome]
- Phosphatidylethanolamine (PE) biosynthesis, PA => PS => PE (M00093)
